AGORA2 Capnocytophaga sp oral taxon 338 str F0234: Citric acid cycle
Organism: Capnocytophaga sp oral taxon 338 str F0234
18 reactions and 11 genes.

- Citrate <-> cis-Aconitate + H2O in the cytosol. aconitase (half-reaction A, Citrate hydro-lyase) (EC 4.2.1.3), encoded by HMPREF9071_RS01255 and unknown gene.
- cis-Aconitate + H2O <-> Isocitrate in the cytosol. aconitase (half-reaction B, Isocitrate hydro-lyase) (EC 4.2.1.3), encoded by unknown gene and HMPREF9071_RS01255.
- Isocitrate + NAD+ <-> 2-Oxoglutarate + CO2 + NADH in the cytosol. isocitrate dehydrogenase NAD (EC 1.1.1.41), no gene assigned.
- Isocitrate + NADP+ <-> 2-Oxoglutarate + CO2 + NADPH in the cytosol. isocitrate dehydrogenase (NADP) (EC 1.1.1.42), no gene assigned.
- 2-Oxoglutarate + H+ + Thiamine diphosphate -> 3-Carboxy-1-hydroxypropyl-ThPP + CO2 in the cytosol. 2-oxoglutarate dehydrogenase (EC 1.2.4.2), encoded by HMPREF9071_RS08670.
- 3-Carboxy-1-hydroxypropyl-ThPP + lipoamide <-> S-Succinyldihydrolipoamide + Thiamine diphosphate in the cytosol. 3-Carboxy-1-hydroxypropyl-ThPP:lipoamide (EC 1.2.4.2), encoded by HMPREF9071_RS08670.
- Citrate + CoA + H+ <-> Acetyl-CoA + H2O + Oxaloacetate in the cytosol. Oxaloacetate synthase, reversible (EC 2.3.3.1, 2.3.3.3, 4.1.3.7), encoded by HMPREF9071_RS01265.
- L-malate + NAD+ <-> H+ + NADH + Oxaloacetate in the cytosol. Malate Dehydrogenase (EC 1.1.1.299, 1.1.1.37), encoded by HMPREF9071_RS09855.
- ATP + Oxaloacetate <-> ADP + CO2 + Phosphoenolpyruvate in the cytosol. phosphoenolpyruvate carboxykinase (EC 4.1.1.49), encoded by HMPREF9071_RS06560.
- FADH2 + Ubiquinone-8 <-> FAD + Ubiquinol-8 in the cytosol. succinate dehyrdogenase (EC 1.3.99.1), encoded by HMPREF9071_RS02460 and HMPREF9071_RS02455.
- Fumarate + Menaquinol 8 -> Menaquinone 8 + Succinate in the cytosol. fumarate reductase (EC 1.3.99.1), encoded by HMPREF9071_RS02460 or (HMPREF9071_RS02455 and HMPREF9071_RS02460).
- FAD + Succinate <-> FADH2 + Fumarate in the cytosol. succinate dehydrogenase (EC 1.3.5.2), encoded by unknown gene and HMPREF9071_RS02460 and HMPREF9071_RS02455.
- 2-Demethylmenaquinol 8 + Fumarate -> 2-Demethylmenaquinone 8 + Succinate in the cytosol. fumarate reductase (EC 1.3.99.1), encoded by HMPREF9071_RS02460 or (HMPREF9071_RS02460 and HMPREF9071_RS02455).
- Ubiquinone-8 + Succinate -> Fumarate + Ubiquinol-8 in the cytosol. succinate dehydrogenase (irreversible) (EC 1.3.5.2), encoded by HMPREF9071_RS02460 or (HMPREF9071_RS02460 and HMPREF9071_RS02455).
- Fumarate + Ubiquinol-8 -> Ubiquinone-8 + Succinate in the cytosol. fumarate reductase (EC 1.3.99.1), no gene assigned.
- ATP + CoA + Succinate <-> ADP + phosphate + Succinyl-CoA in the cytosol. succinyl-CoA synthetase (ADP-forming) (EC 6.2.1.5), encoded by HMPREF9071_RS07165 and HMPREF9071_RS06375.
- dihydrolipoamide + Succinyl-CoA -> S-Succinyldihydrolipoamide + CoA in the cytosol. succinyl-CoA:enzyme N6-(dihydrolipoyl)lysine S-succinyltransferase, irreversible, encoded by HMPREF9071_RS06095.
- Fumarate + H2O <-> L-malate in the cytosol. Fumarase (EC 4.2.1.2), encoded by HMPREF9071_RS07825.

Genes: HMPREF9071_RS08670, HMPREF9071_RS01255, HMPREF9071_RS02460, HMPREF9071_RS02455, HMPREF9071_RS07825, HMPREF9071_RS09855, HMPREF9071_RS01265, HMPREF9071_RS06560, HMPREF9071_RS07165, HMPREF9071_RS06375, HMPREF9071_RS06095